GCA_003697165.2 (dienerlab/2026_strain_course): 2-methylpropene degradation
Organism: an organism or community that the file does not name
40 reactions and 9 genes.

- CoA + 3-Oxoadipyl-CoA → Acetyl-CoA + Succinyl-CoA in the cytosol. Succinyl-CoA:acetyl-CoA C-acyltransferase (EC 2.3.1.16, 2.3.1.9), encoded by CP033092_2_1500 or CP033092_2_1614 or CP033092_2_4437 or CP033092_2_934.
- 2 Acetyl-CoA ⇌ CoA + Acetoacetyl-CoA in the cytosol. Acetyl-CoA:acetyl-CoA C-acetyltransferase (EC 2.3.1.16, 2.3.1.9), encoded by CP033092_2_1500 or CP033092_2_1614 or CP033092_2_4437 or CP033092_2_934.
- NAD + (S)-3-Hydroxybutyryl-CoA ⇌ H+ + NADH + Acetoacetyl-CoA in the cytosol. (S)-3-Hydroxybutanoyl-CoA:NAD+ oxidoreductase (EC 1.1.1.35), encoded by CP033092_2_1501 or CP033092_2_4436.
- Acetyl-CoA + Propionyl-CoA ⇌ CoA + 2-Methylacetoacetyl-CoA in the cytosol. acetyl-CoA:propanoyl-CoA 2-C-acetyltransferase (EC 2.3.1.16, 2.3.1.9), encoded by CP033092_2_1500 or CP033092_2_1614 or CP033092_2_4437 or CP033092_2_934.
- Acetyl-CoA + Butyryl-CoA ⇌ CoA + 3-Oxohexanoyl-CoA in the cytosol. butanoyl-CoA:acetyl-CoA C-butanoyltransferase (EC 2.3.1.16, 2.3.1.9), encoded by CP033092_2_1500 or CP033092_2_1614 or CP033092_2_4437 or CP033092_2_934.
- NAD + (S)-Hydroxyhexanoyl-CoA ⇌ H+ + NADH + 3-Oxohexanoyl-CoA in the cytosol. (S)-Hydroxyhexanoyl-CoA:NAD+ oxidoreductase (EC 1.1.1.35), encoded by CP033092_2_1501 or CP033092_2_4436.
- Acetyl-CoA + Octanoyl-CoA ⇌ CoA + 3-Oxodecanoyl-CoA in the cytosol. Octanoyl-CoA:acetyl-CoA C-acyltransferase (EC 2.3.1.16, 2.3.1.9), encoded by CP033092_2_1500 or CP033092_2_1614 or CP033092_2_4437 or CP033092_2_934.
- NAD + (S)-Hydroxydecanoyl-CoA ⇌ H+ + NADH + 3-Oxodecanoyl-CoA in the cytosol. (S)-Hydroxydecanoyl-CoA:NAD+ oxidoreductase (EC 1.1.1.35), encoded by CP033092_2_1501 or CP033092_2_4436.
- Acetyl-CoA + Myristoyl-CoA ⇌ CoA + 3-Oxopalmitoyl-CoA in the cytosol. myristoyl-CoA:acetylCoA C-myristoyltransferase (EC 2.3.1.16, 2.3.1.9), encoded by CP033092_2_1500 or CP033092_2_1614 or CP033092_2_4437 or CP033092_2_934.
- NAD + (S)-3-Hydroxyhexadecanoyl-CoA ⇌ H+ + NADH + 3-Oxopalmitoyl-CoA in the cytosol. (S)-3-Hydroxyhexadecanoyl-CoA:NAD+ oxidoreductase (EC 1.1.1.35), encoded by CP033092_2_1501 or CP033092_2_4436.
- Acetyl-CoA + Decanoyl-CoA ⇌ CoA + 3-Oxododecanoyl-CoA in the cytosol. Decanoyl-CoA:acetyl-CoA C-acyltransferase (EC 2.3.1.16, 2.3.1.9), encoded by CP033092_2_1500 or CP033092_2_1614 or CP033092_2_4437 or CP033092_2_934.
- NAD + (S)-3-Hydroxydodecanoyl-CoA ⇌ H+ + NADH + 3-Oxododecanoyl-CoA in the cytosol. (S)-3-Hydroxydodecanoyl-CoA:NAD+ oxidoreductase (EC 1.1.1.35), encoded by CP033092_2_1501 or CP033092_2_4436.
- Acetyl-CoA + Hexanoyl-CoA ⇌ CoA + 3-Oxooctanoyl-CoA in the cytosol. Hexanoyl-CoA:acetyl-CoA C-acyltransferase (EC 2.3.1.16, 2.3.1.9), encoded by CP033092_2_1500 or CP033092_2_1614 or CP033092_2_4437 or CP033092_2_934.
- NAD + (S)-Hydroxyoctanoyl-CoA ⇌ H+ + NADH + 3-Oxooctanoyl-CoA in the cytosol. (S)-Hydroxyoctanoyl-CoA:NAD+ oxidoreductase (EC 1.1.1.35), encoded by CP033092_2_1501 or CP033092_2_4436.
- CoA + Benzoyl acetyl-CoA ⇌ H+ + Acetyl-CoA + Benzoyl-CoA in the cytosol. rxn03796 (EC 2.3.1.16, 2.3.1.9), encoded by CP033092_2_1500 or CP033092_2_1614 or CP033092_2_4437 or CP033092_2_934.
- Acetyl-CoA + Acyl-CoA ⇌ CoA + 3-Oxoacyl-CoA in the cytosol. Acyl-CoA:acetyl-CoA C-acyltransferase (EC 2.3.1.16, 2.3.1.9), encoded by CP033092_2_1500 or CP033092_2_1614 or CP033092_2_4437 or CP033092_2_934.
- NAD + (S)-3-Hydroxyacyl-CoA ⇌ H+ + NADH + 3-Oxoacyl-CoA in the cytosol. (3S)-3-Hydroxyacyl-CoA:NAD+ oxidoreductase (EC 1.1.1.35), encoded by CP033092_2_1501 or CP033092_2_4436.
- Acetyl-CoA + Lauroyl-CoA ⇌ CoA + 3-Oxotetradecanoyl-CoA in the cytosol. Lauroyl-CoA:acetyl-CoA C-acyltransferase (EC 2.3.1.16, 2.3.1.9), encoded by CP033092_2_1500 or CP033092_2_1614 or CP033092_2_4437 or CP033092_2_934.
- H+ + NADH + 3-Oxotetradecanoyl-CoA → NAD + (S)-3-Hydroxytetradecanoyl-CoA in the cytosol. (S)-3-Hydroxytetradecanoyl-CoA:NAD+ oxidoreductase (EC 1.1.1.35), encoded by CP033092_2_1501 or CP033092_2_4436.
- Acetyl-CoA + OPC6-CoA ⇌ CoA + 3-Oxo-OPC8-CoA in the cytosol. rxn07681 (EC 2.3.1.16, 2.3.1.9), encoded by CP033092_2_1500 or CP033092_2_1614 or CP033092_2_4437 or CP033092_2_934.
- NAD + 3-Hydroxy-OPC8-CoA ⇌ H+ + NADH + 3-Oxo-OPC8-CoA in the cytosol. rxn07680 (EC 1.1.1.35), encoded by CP033092_2_1501 or CP033092_2_4436.
- Acetyl-CoA + OPC4-CoA ⇌ CoA + 3-Oxo-OPC6-CoA in the cytosol. rxn07685 (EC 2.3.1.16, 2.3.1.9), encoded by CP033092_2_1500 or CP033092_2_1614 or CP033092_2_4437 or CP033092_2_934.
- NAD + 3-Hydroxy-OPC6-CoA ⇌ H+ + NADH + 3-Oxo-OPC6-CoA in the cytosol. rxn07684 (EC 1.1.1.35), encoded by CP033092_2_1501 or CP033092_2_4436.
- Acetyl-CoA + (+)-7-Isojasmonic acid CoA ⇌ CoA + 3-Oxo-OPC4-CoA in the cytosol. rxn07689 (EC 2.3.1.16, 2.3.1.9), encoded by CP033092_2_1500 or CP033092_2_1614 or CP033092_2_4437 or CP033092_2_934.
- NAD + 3-Hydroxy-OPC4-CoA ⇌ H+ + NADH + 3-Oxo-OPC4-CoA in the cytosol. rxn07688 (EC 1.1.1.35), encoded by CP033092_2_1501 or CP033092_2_4436.
- Acetyl-CoA + (4Z,7Z,10Z,13Z,16Z,19Z)-Docosahexaenoyl-CoA ⇌ CoA + (6Z,9Z,12Z,15Z,18Z,21Z)-3-Oxotetracosahexa-6,9,12,15,18,21-enoyl-CoA in the cytosol. rxn07727 (EC 2.3.1.16, 2.3.1.9), encoded by CP033092_2_1500 or CP033092_2_1614 or CP033092_2_4437 or CP033092_2_934.
- Acetyl-CoA + (4Z,7Z,10Z,13Z,16Z)-Docosapentaenoyl-CoA ⇌ CoA + (6Z,9Z,12Z,15Z,18Z)-3-Oxotetracosapenta-6,9,12,15,18-enoyl-CoA in the cytosol. rxn07743 (EC 2.3.1.16, 2.3.1.9), encoded by CP033092_2_1500 or CP033092_2_1614 or CP033092_2_4437 or CP033092_2_934.
- CoA + 7-Methyl-3-oxo-6-octenoyl-CoA ⇌ Acetyl-CoA + 5-Methylhex-4-enoyl-CoA in the cytosol. 7-methyl-3-oxo-6-octenoyl-CoA:acetyl-CoA C-acyltransferase (EC 2.3.1.16, 2.3.1.9), encoded by CP033092_2_1500 or CP033092_2_1614 or CP033092_2_4437 or CP033092_2_934.
- CoA + 5-Methyl-3-oxo-4-hexenoyl-CoA ⇌ H+ + Acetyl-CoA + Dimethylacryloyl-CoA in the cytosol. 3-methylcrotonyl-CoA:acetyl-CoA C-acyltransferase (EC 2.3.1.16, 2.3.1.9), encoded by CP033092_2_1500 or CP033092_2_1614 or CP033092_2_4437 or CP033092_2_934.
- NAD + 3alpha,7alpha,24-Trihydroxy-5beta-cholestanoyl-CoA ⇌ H+ + NADH + 3alpha,7alpha-Dihydroxy-5beta-24-oxocholestanoyl-CoA in the cytosol. 3alpha,7alpha,24-trihydroxy-5beta-cholestanoyl-CoA:NAD+ oxidoreductase (EC 1.1.1.35), encoded by CP033092_2_1501 or CP033092_2_4436.
- CoA + 3alpha,7alpha-Dihydroxy-5beta-24-oxocholestanoyl-CoA → Propionyl-CoA + Chenodeoxyglycocholoyl-CoA in the cytosol. acetyl-CoA C-acyltransferase, putative / 3-ketoacyl-CoA thiolase, putative (EC 2.3.1.16, 2.3.1.9), encoded by CP033092_2_1500 or CP033092_2_1614 or CP033092_2_4437 or CP033092_2_934.
- NAD + 3alpha,7alpha,12alpha,24-Tetrahydroxy-5beta-cholestanoyl-CoA ⇌ H+ + NADH + 3alpha,7alpha,12alpha-Trihydroxy-5beta-24-oxocholestanoyl-CoA in the cytosol. 3alpha,7alpha,12alpha,24-tetrahydroxy-5beta-cholestanoyl-CoA:NAD+ oxidoreductase (EC 1.1.1.35), encoded by CP033092_2_1501 or CP033092_2_4436.
- NAD + (24R,25R)-3alpha,7alpha,12alpha,24-Tetrahydroxy-5beta-cholestan-26- oyl-CoA ⇌ H+ + NADH + 3alpha,7alpha,12alpha-Trihydroxy-5beta-24-oxocholestanoyl-CoA in the cytosol. 3alpha,7alpha,12alpha,24-tetrahydroxy-5beta-cholestanoyl-CoA:NAD+ oxidoreductase (EC 1.1.1.35), encoded by CP033092_2_1501 or CP033092_2_4436.
- NAD + (Hydroxymethylphenyl)succinyl-CoA ⇌ H+ + NADH + Benzoylsuccinyl-CoA in the cytosol. (3S)-3-Hydroxyacyl-CoA:NAD+ oxidoreductase (EC 1.1.1.35), encoded by CP033092_2_1501 or CP033092_2_4436.
- H+ + NADH + 3-Oxoadipyl-CoA → NAD + (3S)-3-Hydroxyadipyl-CoA in the cytosol. (S)-3-hydroxyacyl-CoA:NAD+ oxidoreductase (EC 1.1.1.35), encoded by CP033092_2_1501 or CP033092_2_4436.
- NAD + 3-Hydroxy-5-methylhex-4-enoyl-CoA ⇌ H+ + NADH + 5-Methyl-3-oxo-4-hexenoyl-CoA in the cytosol. 3-hydroxy-5-methylhex-4-enoyl-CoA:NAD+ oxidoreductase (EC 1.1.1.35), encoded by CP033092_2_1501 or CP033092_2_4436.
- NAD + (S)-3-Hydroxyoctadecanoyl-CoA → H+ + NADH + 3-Oxostearoyl-CoA in the cytosol. 3-hydroxyacyl-CoA dehydrogenase (3-oxooctadecanoyl-CoA) (EC 1.1.1.35), encoded by CP033092_2_1501 or CP033092_2_4436.
- CoA + 3-Oxostearoyl-CoA → H+ + Acetyl-CoA + Palmitoyl-CoA in the cytosol. 3-ketoacyl-CoA thiolase (EC 2.3.1.16, 2.3.1.9), encoded by CP033092_2_1500 or CP033092_2_1614 or CP033092_2_4437 or CP033092_2_934.
- H2O + 2-amino-2-deoxyisochorismic acid → H+ + Pyruvate + trans-2,3-dihydro-3-hydroxyanthranilic acid in the cytosol. phenazine-1-carboxylic acid synthesis, step 2 (EC 1.1.1.399), encoded by CP033092_2_301 or CP033092_2_3236 or CP033092_2_886.
- NAD + (2R)-3-hydroxy-2-methylpropanoate ⇌ H+ + NADH + (2S)-2-methyl-3-oxopropanoate in the cytosol. 3-Hydroxy-2-methylpropanoate:NAD+ oxidoreductase (EC 1.1.1.35), encoded by CP033092_2_1501 or CP033092_2_4436.